Butanoate metabolism in Bacteroides gallinarum (metagenomic species pangenome msp_0520c)
Subsystem of Gut microbiome atlas model msp_0520c, a genome-scale metabolic model of Bacteroides gallinarum (metagenomic species pangenome msp_0520c). It holds 7 reactions.
The model file names no subsystems; reactions are grouped by the subsystem or pathway that their identifiers have in BiGG, VMH, KEGG or MetaCyc, so a group may be only a fragment of its pathway.

- Phosphate + H+ + Butyryl-CoA <=> CoA + Butanoylphosphate in the cytosol. Butanoyl-CoA:orthophosphate butanoyltransferase (EC 2.3.1.19), no gene assigned.
- ADP + Butanoylphosphate => ATP + H+ + Butyrate in the cytosol. ATP:butyrate 1-phosphotransferase (EC 2.7.2.7), no gene assigned.
- NADH + H+ + 4-Oxobutanoate => NAD + 4-Hydroxybutanoate in the cytosol. 4-Hydroxybutanoate:NAD+ oxidoreductase (EC 1.1.1.61), no gene assigned.
- Acetyl-CoA + 4-Hydroxybutanoate <=> Acetate + 4-Hydroxybutyryl-CoA in the cytosol. acetyl-CoA: 4-hydroxybutanoate CoA transferase (EC 2.8.3.-), no gene assigned.
- 4-Hydroxybutyryl-CoA <=> H2O + 3-Butenoyl-CoA in the cytosol. 4-hydroxybutyryl-CoA dehydratase (EC 4.2.1.120), no gene assigned.
- 3-Butenoyl-CoA <=> Crotonyl-CoA in the cytosol. Vinylacetyl-CoA delta3-delta2-isomerase (EC 5.3.3.3), no gene assigned.
- H2O + NAD + 3-Butyn-1-al => NADH + 2 H+ + 3-Butynoate in the cytosol. 3-Butyn-1-al:NAD+ oxidoreductase (EC 1.2.1.3), no gene assigned.